Pathway: Starch and sucrose metabolism - Mesorhizobium sp. AR10
KEGG pathway mesu00500
Organism: Mesorhizobium sp. AR10 (Prokaryotes > Bacteria > Alphaproteobacteria > Mesorhizobium)
Genes are placed on KEGG's reference pathway by orthology. The organism may not use every step.
Only part of this genome's gene assignments is listed here.
Class: Metabolism > Carbohydrate metabolism

[Glycogen biosynthesis, glucose-1P => glycogen/starch (module M00854, complete in this genome)]
1) D-Glucose 1-phosphate => UDP-glucose. UTP + D-Glucose 1-phosphate <=> Diphosphate + UDP-glucose (R00289, EC 2.7.7.9). Catalysed by UTP--glucose-1-phosphate uridylyltransferase: galU (LHFGNBLO_000479), galU (LHFGNBLO_002155).
2) UDP-glucose => Amylose. Reaction R00292.
3) From the substrate of step 1: D-Glucose 1-phosphate => ADP-glucose. ATP + D-Glucose 1-phosphate <=> Diphosphate + ADP-glucose (R00948, EC 2.7.7.27). Catalysed by glucose-1-phosphate adenylyltransferase: glgC (LHFGNBLO_005332).
4) ADP-glucose => Amylose. ADP-glucose + Amylose <=> ADP + Amylose (R02421, EC 2.4.1.21). Catalysed by starch synthase: glgA (LHFGNBLO_005331).
5) Amylose <=> Starch (R02110, EC 2.4.1.18). Catalysed by 1,4-alpha-glucan branching enzyme: glgB (LHFGNBLO_005333).

[Further reactions]
* Starch => D-Glucose 1-phosphate. Starch + Orthophosphate <=> Amylose + D-Glucose 1-phosphate (R02111, EC 2.4.1.1). Catalysed by glycogen debranching enzyme: glgX (LHFGNBLO_005329).
* D-Glucose 1-phosphate <=> D-Glucose 6-phosphate (R08639, EC 5.4.2.2). Catalysed by phosphomannomutase / phosphoglucomutase: LHFGNBLO_005321.
* D-Glucose => D-Glucose 6-phosphate. ATP + D-Glucose <=> ADP + D-Glucose 6-phosphate (R00299, EC 2.7.1.2). Catalysed by glucokinase: LHFGNBLO_005667.
* D-Glucose 6-phosphate <=> D-Fructose 6-phosphate (R00771, EC 5.3.1.9). Catalysed by glucose-6-phosphate isomerase: pgi (LHFGNBLO_000387).
* alpha,alpha'-Trehalose 6-phosphate => alpha,alpha-Trehalose. alpha,alpha'-Trehalose 6-phosphate + H2O <=> alpha,alpha-Trehalose + Orthophosphate (R02778, EC 3.1.3.12). Catalysed by trehalose 6-phosphate phosphatase: otsB (LHFGNBLO_004020).
* Cellulose => Cellodextrin. Cellulose + H2O <=> Cellulose + Cellodextrin (R11307, EC 3.2.1.4). Catalysed by endoglucanase: LHFGNBLO_001462.
* Cellodextrin <=> Cellobiose (R11308, EC 3.2.1.4). Catalysed by endoglucanase: LHFGNBLO_001462.
* Maltose => D-Glucose. Maltose + H2O <=> 2 D-Glucose (R00028, EC 3.2.1.20). Catalysed by alpha-glucosidase: LHFGNBLO_005328.
* Sucrose => D-Glucose + D-Fructose. Sucrose + H2O <=> D-Fructose + D-Glucose (R00801, EC 3.2.1.20). Catalysed by alpha-glucosidase: LHFGNBLO_005328.
* UDP-glucose => Cellulose. UDP-glucose + Cellulose <=> UDP + Cellulose (R02889, EC 2.4.1.12). Catalysed by cellulose synthase (UDP-forming): bcsA (LHFGNBLO_004902).

[Modules complete in this genome]
* Glycogen biosynthesis, glucose-1P => glycogen/starch (M00854)
